Pathway: Nitrogen cycle - Parageobacillus caldoxylosilyticus
KEGG pathway pcal01310
Organism: Parageobacillus caldoxylosilyticus (Prokaryotes > Bacteria > Bacilli > Parageobacillus)
Derived from the reference map by orthology, which does not show that the pathway is active here.
Class: Pathway map

Assimilatory nitrate reduction, nitrate => ammonia (module M00531, complete in this genome):
1. Nitrate => Nitrite. Nitrite + Acceptor + H2O <=> Nitrate + Reduced acceptor (R00798, EC 1.7.99.-). Catalysed by nitrate reductase / nitrite oxidoreductase, alpha subunit: narG_1 (BV455_01021), narG_2 (BV455_03686); nitrate reductase / nitrite oxidoreductase, beta subunit: narH (BV455_01020), narY (BV455_03685); assimilatory nitrate reductase catalytic subunit: nasC (BV455_03642); nitrate reductase gamma subunit: narX_1 (BV455_01018), narX_3 (BV455_03683).
2. Nitrite => Ammonia. Ammonia + 2 H2O + 6 Oxidized ferredoxin <=> Nitrite + 6 Reduced ferredoxin + 6 H+ (R00790, EC 1.7.7.1). Catalysed by ferredoxin-nitrite reductase: sir (BV455_01329). Alternatively: Ammonia + 3 NAD+ + 2 H2O <=> Nitrite + 3 NADH + 3 H+ (R00787, EC 1.7.1.4). Catalysed by nitrite reductase [NAD(P)H] small subunit: nasE (BV455_03641); nitrite reductase [NAD(P)H] large subunit: nasD (BV455_03640). Alternatively: Ammonia + 3 NADP+ + 2 H2O <=> Nitrite + 3 NADPH + 3 H+ (R00789, EC 1.7.1.4). Catalysed by nitrite reductase [NAD(P)H] small subunit: nasE; nitrite reductase [NAD(P)H] large subunit: nasD.

Denitrification, nitrate => nitrogen (module M00529, partly present):
1. Nitrate => Nitrite. Reaction R00798 (narG_1, narG_2, narH, narY, nasC, narX_1, narX_3), as in step 1 of module M00531.
2. Nitrite => Nitric oxide. Nitric oxide + H2O + Ferricytochrome c <=> Nitrite + Ferrocytochrome c + H+ (R00783, EC 1.7.2.1). Catalysed by nitrite reductase (NO-forming): aniA (BV455_01023). Alternatively: Nitric oxide + H2O + Oxidized azurin <=> Nitrite + Reduced azurin + H+ (R00785, EC 1.7.2.1). Catalysed by nitrite reductase (NO-forming): aniA.
3. Nitric oxide => Nitrous oxide. 2 Nitric oxide + 2 Ferrocytochrome c + 2 H+ <=> Nitrous oxide + 2 Ferricytochrome c + H2O (R00294, EC 1.7.2.5). Catalysed by nitric oxide reductase subunit B: norB (BV455_01029).
4. Nitrous oxide => Nitrogen. Reaction R02804. No gene is listed for this step.

Further reactions:
Nitrate => Nitrite. Nitrate + Hydroquinone <=> Nitrite + Quinone + H2O (R09497, EC 1.7.5.1). Catalysed by nitrate reductase / nitrite oxidoreductase, alpha subunit: narG_1, narG_2; nitrate reductase / nitrite oxidoreductase, beta subunit: narH, narY; nitrate reductase gamma subunit: narX_1, narX_3.

Modules complete in this genome:
Assimilatory nitrate reduction, nitrate => ammonia (M00531)
